Metabolic pathways - Pantoea anthophila (part 4 of 9)
KEGG pathway pano01100
Organism: Pantoea anthophila (Prokaryotes > Bacteria > Enterobacteria > Pantoea)
Projected from a reference pathway through KEGG orthologs, so not all of it need apply to this organism.
Only part of this genome's gene assignments is listed here.

Glucuronate degradation, glucuronate => pyruvate + glyceraldehyde-3P (module M00061, complete in this genome)
3) D-Mannonate <=> 2-Dehydro-3-deoxy-D-gluconate. D-Mannonate <=> 2-Dehydro-3-deoxy-D-gluconate + H2O (R05606, EC 4.2.1.8). Catalysed by mannonate dehydratase: uxuA (OJ965_03960); mannonate dehydratase: OJ965_08920.
4) 2-Dehydro-3-deoxy-D-gluconate <=> 2-Dehydro-3-deoxy-6-phospho-D-gluconate. ATP + 2-Dehydro-3-deoxy-D-gluconate <=> ADP + 2-Dehydro-3-deoxy-6-phospho-D-gluconate (R01541, EC 2.7.1.45). Catalysed by 2-dehydro-3-deoxygluconokinase: OJ965_02640, OJ965_20250.
5) 2-Dehydro-3-deoxy-6-phospho-D-gluconate <=> Pyruvate + D-Glyceraldehyde 3-phosphate. 2-Dehydro-3-deoxy-6-phospho-D-gluconate <=> D-Glyceraldehyde 3-phosphate + Pyruvate (R05605, EC 4.1.2.14). Catalysed by 2-dehydro-3-deoxyphosphogluconate aldolase / (4S)-4-hydroxy-2-oxoglutarate aldolase: OJ965_10410.

ADP-LDmanHep biosynthesis, sedoheptulose-7P => ADP-LDmanHep (module M00064, complete in this genome)
1) Sedoheptulose 7-phosphate <=> D-glycero-beta-D-manno-Heptose 7-phosphate (R05645, EC 5.3.1.28). Catalysed by D-sedoheptulose 7-phosphate isomerase: lpcA (OJ965_16975).
2) D-glycero-beta-D-manno-Heptose 7-phosphate <=> D-glycero-beta-D-manno-Heptose 1,7-bisphosphate. ATP + D-glycero-beta-D-manno-Heptose 7-phosphate <=> ADP + D-glycero-beta-D-manno-Heptose 1,7-bisphosphate (R05646, EC 2.7.1.167). Catalysed by D-beta-D-heptose 7-phosphate kinase / D-beta-D-heptose 1-phosphate adenosyltransferase: hldE (OJ965_05640).
3) D-glycero-beta-D-manno-Heptose 1,7-bisphosphate <=> D-glycero-beta-D-manno-Heptose 1-phosphate. D-glycero-beta-D-manno-Heptose 1,7-bisphosphate + H2O <=> D-glycero-beta-D-manno-Heptose 1-phosphate + Orthophosphate (R05647, EC 3.1.3.82). Catalysed by D-glycero-D-manno-heptose 1,7-bisphosphate phosphatase: gmhB (OJ965_17175).
4) D-glycero-beta-D-manno-Heptose 1-phosphate <=> ADP-D-glycero-beta-D-manno-heptose. ATP + D-glycero-beta-D-manno-Heptose 1-phosphate <=> Diphosphate + ADP-D-glycero-beta-D-manno-heptose (R05644, EC 2.7.7.70). Catalysed by D-beta-D-heptose 7-phosphate kinase / D-beta-D-heptose 1-phosphate adenosyltransferase: hldE.
5) ADP-D-glycero-beta-D-manno-heptose <=> ADP-L-glycero-beta-D-manno-heptose (R05176, EC 5.1.3.20). Catalysed by ADP-L-glycero-D-manno-heptose 6-epimerase: rfaD (OJ965_03205).

Histidine degradation, histidine => N-formiminoglutamate => glutamate (module M00045, complete in this genome)
1) L-Histidine <=> Urocanate. L-Histidine <=> Urocanate + Ammonia (R01168, EC 4.3.1.3). Catalysed by histidine ammonia-lyase: hutH (OJ965_15070), hutH (OJ965_15120).
2) Urocanate <=> 4-Imidazolone-5-propanoate. 4-Imidazolone-5-propanoate <=> Urocanate + H2O (R02914, EC 4.2.1.49). Catalysed by urocanate hydratase: OJ965_15125.
3) 4-Imidazolone-5-propanoate <=> N-Formimino-L-glutamate. 4-Imidazolone-5-propanoate + H2O <=> N-Formimino-L-glutamate (R02288, EC 3.5.2.7). Catalysed by imidazolonepropionase: hutI (OJ965_15100).
4) N-Formimino-L-glutamate <=> N-Formyl-L-glutamate. N-Formimino-L-glutamate + H2O <=> N-Formyl-L-glutamate + Ammonia (R02286, EC 3.5.3.13). Catalysed by formimidoylglutamate deiminase: OJ965_15105.
5) N-Formyl-L-glutamate <=> L-Glutamate. N-Formyl-L-glutamate + H2O <=> Formate + L-Glutamate (R00525, EC 3.5.1.68). Catalysed by N-formylglutamate deformylase: hutG (OJ965_15095).

NAD biosynthesis, aspartate => quinolinate => NAD (module M00115, complete in this genome)
1) L-Aspartate <=> Iminoaspartate. L-Aspartate + Oxygen <=> Iminoaspartate + Hydrogen peroxide (R00481, EC 1.4.3.16). Catalysed by L-aspartate oxidase: nadB (OJ965_07185).
2) Iminoaspartate <=> Quinolinate. Quinolinate + 2 H2O + Orthophosphate <=> Iminoaspartate + Glycerone phosphate (R04292, EC 2.5.1.72). Catalysed by quinolinate synthase: nadA (OJ965_15510).
3) Quinolinate <=> Nicotinate D-ribonucleotide. Nicotinate D-ribonucleotide + Diphosphate + CO2 <=> Quinolinate + 5-Phospho-alpha-D-ribose 1-diphosphate (R03348, EC 2.4.2.19). Catalysed by nicotinate-nucleotide pyrophosphorylase (carboxylating): nadC (OJ965_17635).
4) Nicotinate D-ribonucleotide <=> Deamino-NAD+. ATP + Nicotinate D-ribonucleotide <=> Diphosphate + Deamino-NAD+ (R03005, EC 2.7.7.1, 2.7.7.18). Catalysed by nicotinate-nucleotide adenylyltransferase: nadD (OJ965_15875); HTH-type transcriptional regulator, transcriptional repressor of NAD biosynthesis genes: nadR (OJ965_18105).
5) Deamino-NAD+ <=> NAD+. ATP + Deamino-NAD+ + Ammonia <=> AMP + Diphosphate + NAD+ (R00189, EC 6.3.1.5). Catalysed by NAD+ synthase: nadE (OJ965_12860).

Pantothenate biosynthesis, valine/L-aspartate => pantothenate (module M00119, complete in this genome)
1) L-Valine <=> 3-Methyl-2-oxobutanoic acid. Reaction R01214 (OJ965_03560), as in step 5 of module M00019.
2) 3-Methyl-2-oxobutanoic acid <=> 2-Dehydropantoate. 5,10-Methylenetetrahydrofolate + 3-Methyl-2-oxobutanoic acid + H2O <=> Tetrahydrofolate + 2-Dehydropantoate (R01226, EC 2.1.2.11). Catalysed by 3-methyl-2-oxobutanoate hydroxymethyltransferase: panB (OJ965_17450).
3) 2-Dehydropantoate <=> (R)-Pantoate. (R)-Pantoate + NADP+ <=> 2-Dehydropantoate + NADPH + H+ (R02472, EC 1.1.1.169). Catalysed by 2-dehydropantoate 2-reductase: OJ965_09285, panE (OJ965_16500).
4) New starting compound: L-Aspartate <=> beta-Alanine. L-Aspartate <=> beta-Alanine + CO2 (R00489, EC 4.1.1.11). Catalysed by aspartate 1-decarboxylase: panD (OJ965_17460).
5) (R)-Pantoate + beta-Alanine <=> Pantothenate. ATP + (R)-Pantoate + beta-Alanine <=> AMP + Diphosphate + Pantothenate (R02473, EC 6.3.2.1). Catalysed by pantoate--beta-alanine ligase: panC (OJ965_17455).

Coenzyme A biosynthesis, pantothenate => CoA (module M00120, complete in this genome)
1) Pantothenate <=> D-4'-Phosphopantothenate. ATP + Pantothenate <=> ADP + D-4'-Phosphopantothenate (R03018, EC 2.7.1.33). Catalysed by type I pantothenate kinase: coaA (OJ965_19845).
2) D-4'-Phosphopantothenate <=> (R)-4'-Phosphopantothenoyl-L-cysteine. CTP + D-4'-Phosphopantothenate + L-Cysteine <=> CMP + Diphosphate + (R)-4'-Phosphopantothenoyl-L-cysteine (R04231, EC 6.3.2.5). Catalysed by phosphopantothenoylcysteine decarboxylase / phosphopantothenate---cysteine ligase: coaBC (OJ965_03130).
3) (R)-4'-Phosphopantothenoyl-L-cysteine <=> Pantetheine 4'-phosphate. (R)-4'-Phosphopantothenoyl-L-cysteine <=> Pantetheine 4'-phosphate + CO2 (R03269, EC 4.1.1.36). Catalysed by phosphopantothenoylcysteine decarboxylase / phosphopantothenate---cysteine ligase: coaBC.
4) Pantetheine 4'-phosphate <=> Dephospho-CoA. ATP + Pantetheine 4'-phosphate <=> Diphosphate + Dephospho-CoA (R03035, EC 2.7.7.3). Catalysed by pantetheine-phosphate adenylyltransferase: coaD (OJ965_03155).
5) Dephospho-CoA <=> CoA. ATP + Dephospho-CoA <=> ADP + CoA (R00130, EC 2.7.1.24). Catalysed by dephospho-CoA kinase: coaE (OJ965_17660).

Biotin biosynthesis, pimeloyl-ACP/CoA => biotin (module M00123, complete in this genome)
1) Pimeloyl-[acyl-carrier protein] <=> 8-Amino-7-oxononanoate. Pimeloyl-[acyl-carrier protein] + L-Alanine <=> 8-Amino-7-oxononanoate + Acyl-carrier protein + CO2 (R10124, EC 2.3.1.47). Catalysed by 8-amino-7-oxononanoate synthase: bioF (OJ965_15400).
2) New starting compound: Pimeloyl-CoA <=> 8-Amino-7-oxononanoate. Pimeloyl-CoA + L-Alanine <=> 8-Amino-7-oxononanoate + CoA + CO2 (R03210, EC 2.3.1.47). Catalysed by 8-amino-7-oxononanoate synthase: bioF.
3) 8-Amino-7-oxononanoate <=> 7,8-Diaminononanoate. S-Adenosyl-L-methionine + 8-Amino-7-oxononanoate <=> S-Adenosyl-4-methylthio-2-oxobutanoate + 7,8-Diaminononanoate (R03231, EC 2.6.1.62). Catalysed by adenosylmethionine---8-amino-7-oxononanoate aminotransferase: bioA (OJ965_15410).
4) 7,8-Diaminononanoate <=> Dethiobiotin. ATP + 7,8-Diaminononanoate + CO2 <=> ADP + Orthophosphate + Dethiobiotin (R03182, EC 6.3.3.3). Catalysed by dethiobiotin synthetase: bioD (OJ965_11625), bioD (OJ965_15390).
5) Dethiobiotin <=> Biotin. Dethiobiotin + Sulfur donor + 2 S-Adenosyl-L-methionine + 2 e- + 2 H+ <=> Biotin + 2 L-Methionine + 2 5'-Deoxyadenosine (R01078, EC 2.8.1.6). Catalysed by biotin synthase: bioB (OJ965_15405).

Galacturonate degradation, bacteria, galacturonate => pyruvate + glyceraldehyde-3P (module M00631, complete in this genome)
1) D-Galacturonate <=> D-Tagaturonate (R01983, EC 5.3.1.12). Catalysed by glucuronate isomerase: uxaC.
2) D-Tagaturonate <=> D-Altronate. D-Altronate + NAD+ <=> D-Tagaturonate + NADH + H+ (R02555, EC 1.1.1.58). Catalysed by tagaturonate reductase: OJ965_05465.
3) D-Altronate <=> 2-Dehydro-3-deoxy-D-gluconate. D-Altronate <=> 2-Dehydro-3-deoxy-D-gluconate + H2O (R01540, EC 4.2.1.7). Catalysed by altronate hydrolase: OJ965_05470.
4) 2-Dehydro-3-deoxy-D-gluconate <=> 2-Dehydro-3-deoxy-6-phospho-D-gluconate. Reaction R01541 (OJ965_02640, OJ965_20250), as in step 4 of module M00061.
5) 2-Dehydro-3-deoxy-6-phospho-D-gluconate <=> Pyruvate + D-Glyceraldehyde 3-phosphate. Reaction R05605 (OJ965_10410), as in step 5 of module M00061.

Arginine succinyltransferase pathway, arginine => glutamate (module M00879, complete in this genome)
1) L-Arginine <=> N2-Succinyl-L-arginine. Succinyl-CoA + L-Arginine <=> CoA + N2-Succinyl-L-arginine (R00832, EC 2.3.1.109). Catalysed by arginine N-succinyltransferase: astA (OJ965_12895).
2) N2-Succinyl-L-arginine <=> N2-Succinyl-L-ornithine. N2-Succinyl-L-arginine + 2 H2O <=> N2-Succinyl-L-ornithine + CO2 + 2 Ammonia (R04189, EC 3.5.3.23). Catalysed by succinylarginine dihydrolase: astB (OJ965_12885).
3) N2-Succinyl-L-ornithine <=> N-Succinyl-L-glutamate 5-semialdehyde. N2-Succinyl-L-ornithine + 2-Oxoglutarate <=> N-Succinyl-L-glutamate 5-semialdehyde + L-Glutamate (R04217, EC 2.6.1.81). Catalysed by succinylornithine aminotransferase: OJ965_12900.
4) N-Succinyl-L-glutamate 5-semialdehyde <=> N-Succinyl-L-glutamate. N-Succinyl-L-glutamate 5-semialdehyde + NAD+ + H2O <=> N-Succinyl-L-glutamate + NADH + H+ (R05049, EC 1.2.1.71). Catalysed by succinylglutamic semialdehyde dehydrogenase: astD (OJ965_12890).
5) N-Succinyl-L-glutamate <=> L-Glutamate. N-Succinyl-L-glutamate + H2O <=> L-Glutamate + Succinate (R00411, EC 3.5.1.96). Catalysed by succinylglutamate desuccinylase: astE (OJ965_12880).

Molybdenum cofactor biosynthesis, GTP => molybdenum cofactor (module M00880, complete in this genome)
1) GTP <=> (8S)-3',8-Cyclo-7,8-dihydroguanosine 5'-triphosphate. GTP + S-Adenosyl-L-methionine + Reduced acceptor <=> (8S)-3',8-Cyclo-7,8-dihydroguanosine 5'-triphosphate + 5'-Deoxyadenosine + L-Methionine + Acceptor (R09394, EC 4.1.99.22). Catalysed by GTP 3',8-cyclase: moaA (OJ965_15370).
2) (8S)-3',8-Cyclo-7,8-dihydroguanosine 5'-triphosphate <=> Precursor Z. (8S)-3',8-Cyclo-7,8-dihydroguanosine 5'-triphosphate + H2O <=> Precursor Z + Diphosphate (R11372, EC 4.6.1.17). Catalysed by cyclic pyranopterin monophosphate synthase: moaC (OJ965_15360).
3) Precursor Z <=> Molybdopterin. Precursor Z + 2 Thiocarboxy-[sulfur-carrier protein] <=> Molybdopterin + 2 Sulfur-carrier protein (R09395, EC 2.8.1.12). Catalysed by molybdopterin synthase catalytic subunit: moaE (OJ965_15350).
4) Molybdopterin <=> Adenylated molybdopterin. ATP + Molybdopterin <=> Diphosphate + Adenylated molybdopterin (R09726, EC 2.7.7.75). Catalysed by molybdopterin adenylyltransferase: moaB (OJ965_15365); molybdopterin adenylyltransferase: mog (OJ965_17970).
5) Adenylated molybdopterin <=> Molybdoenzyme molybdenum cofactor. Adenylated molybdopterin + Molybdate <=> Molybdoenzyme molybdenum cofactor + AMP + H2O (R09735, EC 2.10.1.1). Catalysed by molybdopterin molybdotransferase: moeA (OJ965_14980).

Pyrimidine degradation, uracil => 3-hydroxypropanoate (module M00939, complete in this genome)
1) Uracil <=> (Z)-3-Ureidoacrylate peracid. Uracil + Reduced FMN + Oxygen <=> (Z)-3-Ureidoacrylate peracid + FMN (R09936, EC 1.14.99.46). Catalysed by pyrimidine oxygenase: rutA (OJ965_14340); flavin reductase: rutF (OJ965_14360).
2) (Z)-3-Ureidoacrylate peracid <=> (Z)-3-Peroxyaminoacrylate. (Z)-3-Ureidoacrylate peracid + H2O <=> (Z)-3-Peroxyaminoacrylate + Carbamate (R09947, EC 3.5.1.110). Catalysed by ureidoacrylate peracid hydrolase: rutB (OJ965_14345).
3) (Z)-3-Peroxyaminoacrylate <=> Aminoacrylate (R09982). Catalysed by aminoacrylate peracid reductase: rutC (OJ965_14350).
4) Aminoacrylate <=> 3-Oxopropanoate. Aminoacrylate + H2O <=> 3-Oxopropanoate + Ammonia (R09983, EC 3.5.1.-). Catalysed by aminoacrylate hydrolase: rutD (OJ965_14355).
5) 3-Oxopropanoate <=> 3-Hydroxypropanoate. 3-Hydroxypropanoate + NADP+ <=> 3-Oxopropanoate + NADPH + H+ (R09289, EC 1.1.1.-). Catalysed by 3-hydroxy acid dehydrogenase / malonic semialdehyde reductase: ydfG (OJ965_11675).

Adenine ribonucleotide biosynthesis, IMP => ADP,ATP (module M00049, complete in this genome)
1) IMP <=> N6-(1,2-Dicarboxyethyl)-AMP. GTP + IMP + L-Aspartate <=> GDP + Orthophosphate + N6-(1,2-Dicarboxyethyl)-AMP (R01135, EC 6.3.4.4). Catalysed by adenylosuccinate synthase: OJ965_05160.
2) N6-(1,2-Dicarboxyethyl)-AMP <=> AMP. N6-(1,2-Dicarboxyethyl)-AMP <=> Fumarate + AMP (R01083, EC 4.3.2.2). Catalysed by adenylosuccinate lyase: purB.
3) AMP <=> ADP. ATP + AMP <=> 2 ADP (R00127, EC 2.7.4.3). Catalysed by adenylate kinase: adk (OJ965_16230).
4) ADP <=> ATP. ATP + NDP <=> ADP + Nucleoside triphosphate (R00331, EC 2.7.4.6). Catalysed by nucleoside-diphosphate kinase: ndk.

Polyamine biosynthesis, arginine => agmatine => putrescine => spermidine (module M00133, complete in this genome)
1) L-Arginine <=> Agmatine. L-Arginine <=> Agmatine + CO2 (R00566, EC 4.1.1.19). Catalysed by arginine decarboxylase: speA (OJ965_06115).
2) Agmatine <=> Putrescine. Agmatine + H2O <=> Putrescine + Urea (R01157, EC 3.5.3.11). Catalysed by agmatinase: speB (OJ965_06120).
3) New starting compound: S-Adenosyl-L-methionine <=> S-Adenosylmethioninamine. Reaction R00178 (speD), as in step 2 of module M00034.
4) S-Adenosylmethioninamine + Putrescine <=> Spermidine. Reaction R01920 (speE), as in step 3 of module M00034.

CMP-KDO biosynthesis, ribulose-5P => CMP-KDO (module M00063, complete in this genome)
1) D-Ribulose 5-phosphate <=> D-Arabinose 5-phosphate. D-Arabinose 5-phosphate <=> D-Ribulose 5-phosphate (R01530, EC 5.3.1.13). Catalysed by arabinose-5-phosphate isomerase: kdsD (OJ965_18940).
2) D-Arabinose 5-phosphate <=> 3-Deoxy-D-manno-octulosonate 8-phosphate. 3-Deoxy-D-manno-octulosonate 8-phosphate + Orthophosphate <=> Phosphoenolpyruvate + D-Arabinose 5-phosphate + H2O (R03254, EC 2.5.1.55). Catalysed by 2-dehydro-3-deoxyphosphooctonate aldolase (KDO 8-P synthase): kdsA (OJ965_13065).
3) 3-Deoxy-D-manno-octulosonate 8-phosphate <=> 3-Deoxy-D-manno-octulosonate. 3-Deoxy-D-manno-octulosonate 8-phosphate + H2O <=> 3-Deoxy-D-manno-octulosonate + Orthophosphate (R03350, EC 3.1.3.45). Catalysed by 3-deoxy-D-manno-octulosonate 8-phosphate phosphatase (KDO 8-P phosphatase): kdsC (OJ965_18945).
4) 3-Deoxy-D-manno-octulosonate <=> CMP-3-deoxy-D-manno-octulosonate. CTP + 3-Deoxy-D-manno-octulosonate <=> Diphosphate + CMP-3-deoxy-D-manno-octulosonate (R03351, EC 2.7.7.38). Catalysed by 3-deoxy-manno-octulosonate cytidylyltransferase (CMP-KDO synthetase): kdsB (OJ965_14645).

Assimilatory sulfate reduction, sulfate => H2S (module M00176, complete in this genome)
1) Sulfate <=> Adenylyl sulfate. ATP + Sulfate <=> Diphosphate + Adenylyl sulfate (R00529, EC 2.7.7.4). Catalysed by sulfate adenylyltransferase subunit 1: cysN (OJ965_06615); sulfate adenylyltransferase subunit 2: cysD (OJ965_06610).
2) Adenylyl sulfate <=> 3'-Phosphoadenylyl sulfate. ATP + Adenylyl sulfate <=> ADP + 3'-Phosphoadenylyl sulfate (R00509, EC 2.7.1.25). Catalysed by adenylylsulfate kinase: cysC (OJ965_06620).
3) 3'-Phosphoadenylyl sulfate <=> Sulfite. Thioredoxin + 3'-Phosphoadenylyl sulfate <=> Thioredoxin disulfide + Sulfite + Adenosine 3',5'-bisphosphate (R02021, EC 1.8.4.8). Catalysed by phosphoadenosine phosphosulfate reductase: OJ965_06590.
4) Sulfite <=> Hydrogen sulfide. Hydrogen sulfide + 3 NADP+ + 3 H2O <=> Sulfite + 3 NADPH + 3 H+ (R00858, EC 1.8.1.2). Catalysed by sulfite reductase (NADPH) flavoprotein alpha-component: cysJ (OJ965_06580), OJ965_19005; sulfite reductase (NADPH) hemoprotein beta-component: cysI (OJ965_06585).

Glycine cleavage system (module M00621, complete in this genome)
1) Glycine + Lipoylprotein <=> [Protein]-S8-aminomethyldihydrolipoyllysine + CO2 (R03425, EC 1.4.4.2). Catalysed by glycine cleavage system P protein (glycine dehydrogenase): gcvP (OJ965_06230).
2) [Protein]-S8-aminomethyldihydrolipoyllysine + Tetrahydrofolate <=> Dihydrolipoylprotein + 5,10-Methylenetetrahydrofolate + Ammonia (R04125, EC 2.1.2.10). Catalysed by glycine cleavage system T protein (aminomethyltransferase): gcvT (OJ965_06220).
3) Dihydrolipoylprotein <=> Lipoylprotein. Dihydrolipoylprotein + NAD+ <=> Lipoylprotein + NADH + H+ (R03815, EC 1.8.1.4). Catalysed by dihydrolipoyl dehydrogenase: lpdA.
4) From the substrate of step 2: Glycine + Tetrahydrofolate <=> Ammonia + 5,10-Methylenetetrahydrofolate. Glycine + Tetrahydrofolate + NAD+ <=> 5,10-Methylenetetrahydrofolate + Ammonia + CO2 + NADH + H+ (R01221, EC 1.4.1.27). Catalysed by glycine cleavage system P protein (glycine dehydrogenase): gcvP; dihydrolipoyl dehydrogenase: lpdA; glycine cleavage system T protein (aminomethyltransferase): gcvT; glycine cleavage system H protein: gcvH (OJ965_06225).

Galactose degradation, Leloir pathway, galactose => alpha-D-glucose-1P (module M00632, complete in this genome)
1) D-Galactose <=> alpha-D-Galactose (R10619, EC 5.1.3.3). Catalysed by aldose 1-epimerase: galM (OJ965_15470).
2) alpha-D-Galactose <=> alpha-D-Galactose 1-phosphate. ATP + alpha-D-Galactose <=> ADP + alpha-D-Galactose 1-phosphate (R01092, EC 2.7.1.6). Catalysed by galactokinase: galK (OJ965_15465).
3) alpha-D-Galactose 1-phosphate + UDP-glucose <=> UDP-alpha-D-galactose + D-Glucose 1-phosphate. UDP-glucose + alpha-D-Galactose 1-phosphate <=> D-Glucose 1-phosphate + UDP-alpha-D-galactose (R00955, EC 2.7.7.12). Catalysed by UDPglucose--hexose-1-phosphate uridylyltransferase: galT (OJ965_15460).
4) UDP-alpha-D-galactose <=> UDP-glucose. UDP-glucose <=> UDP-alpha-D-galactose (R00291, EC 5.1.3.2). Catalysed by UDP-glucose 4-epimerase: galE (OJ965_09085).

Leucine biosynthesis, 2-oxoisovalerate => 2-oxoisocaproate (module M00432, complete in this genome)
1) 3-Methyl-2-oxobutanoic acid + Acetyl-CoA <=> alpha-Isopropylmalate. alpha-Isopropylmalate + CoA <=> Acetyl-CoA + 3-Methyl-2-oxobutanoic acid + H2O (R01213, EC 2.3.3.13). Catalysed by 2-isopropylmalate synthase: leuA (OJ965_12085), leuA (OJ965_17785).
2) alpha-Isopropylmalate => (2R,3S)-3-Isopropylmalate. alpha-Isopropylmalate <=> 2-Isopropylmaleate + H2O (R03968, EC 4.2.1.33). Catalysed by 3-isopropylmalate/(R)-2-methylmalate dehydratase large subunit: leuC (OJ965_17795); 3-isopropylmalate/(R)-2-methylmalate dehydratase small subunit: leuD (OJ965_17800). Then: (2R,3S)-3-Isopropylmalate <=> 2-Isopropylmaleate + H2O (R04001, EC 4.2.1.33). Catalysed by 3-isopropylmalate/(R)-2-methylmalate dehydratase large subunit: leuC; 3-isopropylmalate/(R)-2-methylmalate dehydratase small subunit: leuD.
3) (2R,3S)-3-Isopropylmalate <=> 4-Methyl-2-oxopentanoate. (2R,3S)-3-Isopropylmalate + NAD+ <=> (2S)-2-Isopropyl-3-oxosuccinate + NADH + H+ (R04426, EC 1.1.1.85). Catalysed by 3-isopropylmalate dehydrogenase: leuB (OJ965_17790). Then: 4-Methyl-2-oxopentanoate + CO2 <=> (2S)-2-Isopropyl-3-oxosuccinate (R01652). Non-enzymatic.

Fatty acid biosynthesis, initiation (module M00082, complete in this genome)
1) Acetyl-CoA <=> Malonyl-CoA. ATP + Acetyl-CoA + HCO3- <=> ADP + Orthophosphate + Malonyl-CoA (R00742, EC 6.4.1.2). Catalysed by acetyl-CoA carboxylase, biotin carboxylase subunit: accC (OJ965_04950); acetyl-CoA carboxylase carboxyl transferase subunit alpha: accA (OJ965_17245); acetyl-CoA carboxylase carboxyl transferase subunit beta: accD (OJ965_08280); acetyl-CoA carboxylase biotin carboxyl carrier protein: accB (OJ965_04955).
2) Malonyl-CoA <=> Malonyl-[acyl-carrier protein]. Malonyl-CoA + Acyl-carrier protein <=> CoA + Malonyl-[acyl-carrier protein] (R01626, EC 2.3.1.39). Catalysed by [acyl-carrier-protein] S-malonyltransferase: fabD (OJ965_13900).
3) From the substrate of step 1: Acetyl-CoA <=> Acetyl-[acyl-carrier protein]. Reaction R01624.
4) Acetyl-[acyl-carrier protein] + Malonyl-[acyl-carrier protein] <=> Acetoacetyl-[acp]. Reaction R04355 (fabB, OJ965_14150, fabF, OJ965_14135), as in step 1 of module M00083.
  Alternative to steps 3-4: Acetyl-CoA + Malonyl-[acyl-carrier protein] <=> Acetoacetyl-[acp]. Acetyl-CoA + Malonyl-[acyl-carrier protein] <=> Acetoacetyl-[acp] + CoA + CO2 (R10707, EC 2.3.1.180). Catalysed by 3-oxoacyl-[acyl-carrier-protein] synthase III: OJ965_13905.

Lipoic acid biosynthesis, plants and bacteria, octanoyl-ACP => dihydrolipoyl-E2/H (module M00881, complete in this genome)
1) Octanoyl-[acp] <=> [Lipoyl-carrier protein E2]-N6-octanoyl-L-lysine. Octanoyl-[acp] + Lipoyl-carrier protein E2 <=> [Lipoyl-carrier protein E2]-N6-octanoyl-L-lysine + Acyl-carrier protein (R12427, EC 2.3.1.181). Catalysed by lipoyl(octanoyl) transferase: lipB (OJ965_15915).
2) [Lipoyl-carrier protein E2]-N6-octanoyl-L-lysine <=> Enzyme N6-(dihydrolipoyl)lysine. [Lipoyl-carrier protein E2]-N6-octanoyl-L-lysine + [Fe-S] cluster scaffold protein carrying a [4Fe-4S]2+ cluster + 2 S-Adenosyl-L-methionine + 2 Reduced [2Fe-2S] ferredoxin + 8 H+ <=> Enzyme N6-(dihydrolipoyl)lysine + [Fe-S] cluster scaffold protein + 2 Hydrogen sulfide + 4 Fe2+ + 2 L-Methionine + 2 5'-Deoxyadenosine + 2 Oxidized [2Fe-2S] ferredoxin (R12423, EC 2.8.1.8). Catalysed by lipoyl synthase: lipA (OJ965_15920).
3) From the substrate of step 1: Octanoyl-[acp] <=> [Glycine cleavage system H]-N6-octanoyl-L-lysine. Octanoyl-[acp] + Glycine cleavage system H <=> [Glycine cleavage system H]-N6-octanoyl-L-lysine + Acyl-carrier protein (R12428, EC 2.3.1.181). Catalysed by lipoyl(octanoyl) transferase: lipB.
4) [Glycine cleavage system H]-N6-octanoyl-L-lysine <=> Dihydrolipoylprotein. [Glycine cleavage system H]-N6-octanoyl-L-lysine + [Fe-S] cluster scaffold protein carrying a [4Fe-4S]2+ cluster + 2 S-Adenosyl-L-methionine + 2 Reduced [2Fe-2S] ferredoxin + 8 H+ <=> Dihydrolipoylprotein + [Fe-S] cluster scaffold protein + 2 Hydrogen sulfide + 4 Fe2+ + 2 L-Methionine + 2 5'-Deoxyadenosine + 2 Oxidized [2Fe-2S] ferredoxin (R12424, EC 2.8.1.8). Catalysed by lipoyl synthase: lipA.

Guanine ribonucleotide degradation, GMP => Urate (module M00959, complete in this genome)
1) GMP <=> Guanosine. GMP + H2O <=> Guanosine + Orthophosphate (R01227, EC 3.1.3.5, 3.1.3.-). Catalysed by 5'-nucleotidase: OJ965_15760; 5'/3'-nucleotidase: surE; 5'-nucleotidase / UDP-sugar diphosphatase: ushA; GMP/IMP 5'-nucleotidase: yrfG.
2) Guanosine <=> Guanine. Guanosine + Orthophosphate <=> Guanine + alpha-D-Ribose 1-phosphate (R02147, EC 2.4.2.1). Catalysed by purine-nucleoside phosphorylase: deoD; purine-nucleoside/S-methyl-5'-thioadenosine phosphorylase / adenosine deaminase: OJ965_05510, yfiH; purine/pyrimidine-nucleoside phosphorylase: ppnP.
3) Guanine <=> Xanthine. Guanine + H2O <=> Xanthine + Ammonia (R01676, EC 3.5.4.3). Catalysed by guanine deaminase: guaD (OJ965_11680).
4) Xanthine <=> Urate. Reaction R02103 (OJ965_00505, OJ965_00500, xdhA, xdhB, OJ965_00495), as in step 7 of module M00958.

Thiamine salvage pathway, HMP/HET => TMP (module M00899, complete in this genome)
1) 5-(2-Hydroxyethyl)-4-methylthiazole <=> 4-Methyl-5-(2-phosphooxyethyl)thiazole. ATP + 5-(2-Hydroxyethyl)-4-methylthiazole <=> ADP + 4-Methyl-5-(2-phosphooxyethyl)thiazole (R04448, EC 2.7.1.50). Catalysed by hydroxyethylthiazole kinase: thiM (OJ965_08890).
2) New starting compound: 4-Amino-5-hydroxymethyl-2-methylpyrimidine <=> 4-Amino-2-methyl-5-(phosphooxymethyl)pyrimidine. ATP + 4-Amino-5-hydroxymethyl-2-methylpyrimidine <=> ADP + 4-Amino-2-methyl-5-(phosphooxymethyl)pyrimidine (R03471, EC 2.7.1.49). Catalysed by hydroxymethylpyrimidine/phosphomethylpyrimidine kinase: thiD (OJ965_08895).
3) 4-Amino-2-methyl-5-(phosphooxymethyl)pyrimidine <=> 4-Amino-5-hydroxymethyl-2-methylpyrimidine diphosphate. ATP + 4-Amino-2-methyl-5-(phosphooxymethyl)pyrimidine <=> ADP + 4-Amino-5-hydroxymethyl-2-methylpyrimidine diphosphate (R04509, EC 2.7.4.7). Catalysed by hydroxymethylpyrimidine/phosphomethylpyrimidine kinase: thiD.
4) 4-Amino-5-hydroxymethyl-2-methylpyrimidine diphosphate + 4-Methyl-5-(2-phosphooxyethyl)thiazole <=> Thiamin monophosphate. 4-Amino-5-hydroxymethyl-2-methylpyrimidine diphosphate + 4-Methyl-5-(2-phosphooxyethyl)thiazole <=> Diphosphate + Thiamin monophosphate (R03223, EC 2.5.1.3). Catalysed by thiamine-phosphate pyrophosphorylase: thiE (OJ965_19765).

dTDP-D-Fuc4NAc biosynthesis, Glc-1P => dTDP-D-Fuc4NAc (module M01025, complete in this genome)
1) D-Glucose 1-phosphate <=> dTDP-glucose. dTTP + D-Glucose 1-phosphate <=> Diphosphate + dTDP-glucose (R02328, EC 2.7.7.24). Catalysed by glucose-1-phosphate thymidylyltransferase: rfbA (OJ965_20180).
2) dTDP-glucose <=> dTDP-4-oxo-6-deoxy-D-glucose. dTDP-glucose <=> dTDP-4-oxo-6-deoxy-D-glucose + H2O (R06513, EC 4.2.1.46). Catalysed by dTDP-glucose 4,6-dehydratase: rfbB (OJ965_20185).
3) dTDP-4-oxo-6-deoxy-D-glucose <=> dTDP-4-amino-4,6-dideoxy-D-galactose. dTDP-4-amino-4,6-dideoxy-D-galactose + 2-Oxoglutarate <=> dTDP-4-oxo-6-deoxy-D-glucose + L-Glutamate (R04438, EC 2.6.1.59). Catalysed by dTDP-4-amino-4,6-dideoxygalactose transaminase: rffA (OJ965_20170).
4) dTDP-4-amino-4,6-dideoxy-D-galactose <=> dTDP-4-acetamido-4,6-dideoxy-alpha-D-galactose. Acetyl-CoA + dTDP-4-amino-4,6-dideoxy-D-galactose <=> CoA + dTDP-4-acetamido-4,6-dideoxy-alpha-D-galactose (R10142, EC 2.3.1.210). Catalysed by dTDP-4-amino-4,6-dideoxy-D-galactose acyltransferase: rffC (OJ965_20175).

Zeaxanthin biosynthesis, lycopene => beta-carotene => zeaxanthin (module M01045, complete in this genome)
1) Lycopene <=> gamma-Carotene (R05341, EC 5.5.1.19). Catalysed by lycopene beta-cyclase: crtY (OJ965_01920).
2) gamma-Carotene <=> beta-Carotene (R03824, EC 5.5.1.19). Catalysed by lycopene beta-cyclase: crtY.
3) beta-Carotene => beta-Cryptoxanthin. beta-Carotene + 2 Reduced ferredoxin + H+ + Oxygen <=> beta-Cryptoxanthin + 2 Oxidized ferredoxin + H2O (R07558, EC 1.14.15.24). Catalysed by beta-carotene 3-hydroxylase: OJ965_01935.
4) beta-Cryptoxanthin => Zeaxanthin. beta-Cryptoxanthin + 2 Reduced ferredoxin + H+ + Oxygen <=> Zeaxanthin + 2 Oxidized ferredoxin + H2O (R07559, EC 1.14.15.24). Catalysed by beta-carotene 3-hydroxylase: OJ965_01935.

Serine biosynthesis, glycerate-3P => serine (module M00020, complete in this genome)
1) 3-Phospho-D-glycerate <=> 3-Phosphonooxypyruvate. 3-Phospho-D-glycerate + NAD+ <=> 3-Phosphonooxypyruvate + NADH + H+ (R01513, EC 1.1.1.95). Catalysed by D-3-phosphoglycerate dehydrogenase / 2-oxoglutarate reductase: OJ965_02040, serA (OJ965_06180), OJ965_21020, OJ965_21055.
2) 3-Phosphonooxypyruvate <=> O-Phospho-L-serine. O-Phospho-L-serine + 2-Oxoglutarate <=> 3-Phosphonooxypyruvate + L-Glutamate (R04173, EC 2.6.1.52). Catalysed by phosphoserine aminotransferase: serC.
3) O-Phospho-L-serine <=> L-Serine. O-Phospho-L-serine + H2O <=> L-Serine + Orthophosphate (R00582, EC 3.1.3.3). Catalysed by phosphoserine phosphatase: serB (OJ965_18115).

Phenylalanine biosynthesis, chorismate => phenylpyruvate => phenylalanine (module M00024, complete in this genome)
1) Chorismate <=> Prephenate (R01715, EC 5.4.99.5). Catalysed by chorismate mutase: OJ965_21050; chorismate mutase / prephenate dehydratase: pheA (OJ965_06845); chorismate mutase / prephenate dehydrogenase: tyrA (OJ965_06840).
2) Prephenate <=> Phenylpyruvate. Prephenate <=> Phenylpyruvate + H2O + CO2 (R01373, EC 4.2.1.51, 4.2.1.91). Catalysed by cyclohexadienyl dehydratase: OJ965_05715; chorismate mutase / prephenate dehydratase: pheA.
3) Phenylpyruvate <=> L-Phenylalanine. L-Phenylalanine + 2-Oxoglutarate <=> Phenylpyruvate + L-Glutamate (R00694, EC 2.6.1.1, 2.6.1.57, 2.6.1.9). Catalysed by aspartate aminotransferase: OJ965_14595; histidinol-phosphate aminotransferase: hisC; aromatic-amino-acid transaminase: OJ965_19510.

Tyrosine biosynthesis, chorismate => HPP => tyrosine (module M00025, complete in this genome)
1) Chorismate <=> Prephenate. Reaction R01715 (OJ965_21050, pheA, tyrA), as in step 1 of module M00024.
2) Prephenate <=> 3-(4-Hydroxyphenyl)pyruvate. Prephenate + NAD+ <=> 3-(4-Hydroxyphenyl)pyruvate + CO2 + NADH + H+ (R01728, EC 1.3.1.12). Catalysed by chorismate mutase / prephenate dehydrogenase: tyrA.
3) 3-(4-Hydroxyphenyl)pyruvate <=> L-Tyrosine. L-Tyrosine + 2-Oxoglutarate <=> 3-(4-Hydroxyphenyl)pyruvate + L-Glutamate (R00734, EC 2.6.1.1, 2.6.1.57, 2.6.1.9). Catalysed by aspartate aminotransferase: OJ965_14595; histidinol-phosphate aminotransferase: hisC; aromatic-amino-acid transaminase: OJ965_19510.

C10-C20 isoprenoid biosynthesis, bacteria (module M00364, complete in this genome)
1) Dimethylallyl diphosphate + Isopentenyl diphosphate <=> Geranyl diphosphate. Dimethylallyl diphosphate + Isopentenyl diphosphate <=> Diphosphate + Geranyl diphosphate (R01658, EC 2.5.1.1). Catalysed by farnesyl diphosphate synthase: ispA (OJ965_16520); geranylgeranyl diphosphate synthase, type II: OJ965_01910.
2) Geranyl diphosphate + Isopentenyl diphosphate <=> trans,trans-Farnesyl diphosphate. Geranyl diphosphate + Isopentenyl diphosphate <=> Diphosphate + trans,trans-Farnesyl diphosphate (R02003, EC 2.5.1.10). Catalysed by farnesyl diphosphate synthase: ispA; geranylgeranyl diphosphate synthase, type II: OJ965_01910.
3) trans,trans-Farnesyl diphosphate + Isopentenyl diphosphate <=> Geranylgeranyl diphosphate. trans,trans-Farnesyl diphosphate + Isopentenyl diphosphate <=> Diphosphate + Geranylgeranyl diphosphate (R02061, EC 2.5.1.29). Catalysed by geranylgeranyl diphosphate synthase, type II: OJ965_01910.

Proline biosynthesis, glutamate => proline (module M00015, complete in this genome)
1) L-Glutamate <=> L-Glutamyl 5-phosphate. ATP + L-Glutamate <=> ADP + L-Glutamyl 5-phosphate (R00239, EC 2.7.2.11). Catalysed by glutamate 5-kinase: proB (OJ965_16915).
2) L-Glutamyl 5-phosphate <=> L-Glutamate 5-semialdehyde. L-Glutamate 5-semialdehyde + Orthophosphate + NADP+ <=> L-Glutamyl 5-phosphate + NADPH + H+ (R03313, EC 1.2.1.41). Catalysed by glutamate-5-semialdehyde dehydrogenase: proA (OJ965_16910).
3) L-Glutamate 5-semialdehyde <=> (S)-1-Pyrroline-5-carboxylate. L-Glutamate 5-semialdehyde <=> (S)-1-Pyrroline-5-carboxylate + H2O (R03314). Non-enzymatic.
4) (S)-1-Pyrroline-5-carboxylate <=> L-Proline. L-Proline + NADP+ <=> (S)-1-Pyrroline-5-carboxylate + NADPH + H+ (R01251, EC 1.5.1.2). Catalysed by pyrroline-5-carboxylate reductase: proC (OJ965_16735).

UDP-Glc biosynthesis, Glc => UDP-Glc (module M00549, complete in this genome)
1) alpha-D-Glucose <=> alpha-D-Glucose 6-phosphate. Reaction R01786 (glk), as in step 1 of module M00001.
2) alpha-D-Glucose 6-phosphate <=> D-Glucose 1-phosphate. D-Glucose 1-phosphate <=> alpha-D-Glucose 6-phosphate (R00959, EC 5.4.2.2). Catalysed by phosphoglucomutase: pgm (OJ965_15700).
3) D-Glucose 1-phosphate <=> UDP-glucose. UTP + D-Glucose 1-phosphate <=> Diphosphate + UDP-glucose (R00289, EC 2.7.7.9). Catalysed by UTP--glucose-1-phosphate uridylyltransferase: galF (OJ965_09080), galU (OJ965_10905).
